Terpenoid backbone biosynthesis in Streptococcus sp. FDAARGOS_521
Subsystem of 2420309.3 (emmamglass/PATHGENN), a genome-scale metabolic model of Streptococcus sp. FDAARGOS_521. It holds 12 reactions and 10 genes.
The model file names no subsystems; reactions are grouped by the subsystem or pathway that their identifiers have in BiGG, VMH, KEGG or MetaCyc, so a group may be only a fragment of its pathway.
Gene identifiers with a prefix, such as sag:SAG0153, appear to be sequence matches in KEGG and can belong to other species.

- 4--cytidine5-diphospho-2-C-methyl-D-erythritol + ATP <-> 2-phospho-4--cytidine5-diphospho-2-C-methyl-D-erythritol + ADP + H+ in the cytosol. Cdp-Me Kinase (EC 2.7.1.148), encoded by sag:SAG0153.
- 1-Hydroxy-2-methyl-2-butenyl 4-diphosphate + NADH + H+ -> H2O + NAD + DMAPP in the cytosol. (E)-4-hydroxy-3-methylbut-2-en-1-yl diphosphate reductase (EC 1.17.1.2), encoded by piv:NCTC13079_00754.
- Isopentenyldiphosphate <-> DMAPP in the cytosol. Isopentenylpyrophosphate Isomerase (EC 5.3.3.2), encoded by lge:C269_01430 or sag:SAG1323.
- Isopentenyldiphosphate + DMAPP -> PPi + H+ + Geranyldiphosphate in the cytosol. (2E,6E)-farnesyl diphosphate synthetase (EC 2.5.1.1), encoded by sag:SAG0498.
- Geranyldiphosphate + Isopentenyldiphosphate -> PPi + H+ + Farnesyldiphosphate in the cytosol. (2E,6E)-farnesyl diphosphate synthase (EC 2.5.1.10), encoded by sag:SAG0498.
- Farnesyldiphosphate + 4 Isopentenyldiphosphate -> all-trans-Heptaprenyl diphosphate + 4 PPi + 4 H+ in the cytosol. Heppp Synthase (EC 2.5.1.30), encoded by sag:SAG1738.
- Isopentenyldiphosphate + Farnesyldiphosphate -> Geranylgeranyl diphosphate + PPi + H+ in the cytosol. Trans,Trans-Farnesyl-Diphosphate:Isopentenyl-Diphosphate Farnesyltranstransferase (EC 2.5.1.29), encoded by sag:SAG0498.
- NADPH + H+ + 1-Hydroxy-2-methyl-2-butenyl 4-diphosphate -> H2O + NADP + Isopentenyldiphosphate in the cytosol. (E)-4-hydroxy-3-methylbut-2-en-1-yl diphosphate reductase (EC 1.17.1.2), encoded by piv:NCTC13079_00754.
- trans,trans,cis-Geranylgeranyl diphosphate + 7 Isopentenyldiphosphate -> 7 PPi + 7 H+ + Bactoprenyl diphosphate in the cytosol. Di-Trans,Poly-Cis-Decaprenyl-Diphosphate:Isopentenyl-Diphosphate (EC 2.5.1.31), encoded by sag:SAG1916.
- 5-phosphomevalonate + ATP + H+ <-> ADP + 5-diphosphomevalonate in the cytosol. Atp:(R)-5-Phosphomevalonate Phosphotransferase (EC 2.7.4.2), encoded by sag:SAG1324.
- 5-diphosphomevalonate + ATP -> Isopentenyldiphosphate + ADP + Phosphate + CO2 in the cytosol. Atp:(R)-5-Diphosphomevalonate Carboxy-Lyase (Adding Atp; Isopentenyl-Diphosphate-Forming) (EC 4.1.1.33), encoded by sag:SAG1325.
- Mevalonic acid + 2 NAD + CoA <-> 2 NADH + 2 H+ + HMG-CoA in the cytosol. Hydroxymethylglutaryl-Coa Reductase (EC 1.1.1.88), encoded by sag:SAG1317.